Biosynthesis of nucleotide sugars - Endomicrobium proavitum
KEGG pathway epo01250
Organism: Endomicrobium proavitum (Prokaryotes > Bacteria > Elusimicrobiota > Endomicrobium)
The steps and any description are KEGG's general ones. This genome's genes are matched to them by orthology.
Class: Pathway map

UDP-MurNAc biosynthesis, Fru-6P => UDP-MurNAc (module M00995, complete in this genome)
1. D-Fructose 6-phosphate => D-Glucosamine 6-phosphate. L-Glutamine + D-Fructose 6-phosphate <=> L-Glutamate + D-Glucosamine 6-phosphate (R00768, EC 2.6.1.16). Catalysed by glutamine---fructose-6-phosphate transaminase (isomerizing): glmS (Epro_0862).
2. D-Glucosamine 6-phosphate => alpha-D-Glucosamine 1-phosphate. alpha-D-Glucosamine 1-phosphate <=> D-Glucosamine 6-phosphate (R02060, EC 5.4.2.10). Catalysed by phosphoglucosamine mutase: glmM (Epro_0864).
3. alpha-D-Glucosamine 1-phosphate => N-Acetyl-alpha-D-glucosamine 1-phosphate. Acetyl-CoA + alpha-D-Glucosamine 1-phosphate <=> CoA + N-Acetyl-alpha-D-glucosamine 1-phosphate (R05332, EC 2.3.1.157). Catalysed by bifunctional UDP-N-acetylglucosamine pyrophosphorylase / glucosamine-1-phosphate N-acetyltransferase: glmU (Epro_1211).
4. N-Acetyl-alpha-D-glucosamine 1-phosphate => UDP-N-acetyl-alpha-D-glucosamine. UTP + N-Acetyl-alpha-D-glucosamine 1-phosphate <=> Diphosphate + UDP-N-acetyl-alpha-D-glucosamine (R00416, EC 2.7.7.23). Catalysed by bifunctional UDP-N-acetylglucosamine pyrophosphorylase / glucosamine-1-phosphate N-acetyltransferase: glmU.
5. UDP-N-acetyl-alpha-D-glucosamine => UDP-N-acetyl-3-(1-carboxyvinyl)-D-glucosamine. Phosphoenolpyruvate + UDP-N-acetyl-alpha-D-glucosamine <=> UDP-N-acetyl-3-(1-carboxyvinyl)-D-glucosamine + Orthophosphate (R00660, EC 2.5.1.7). Catalysed by UDP-N-acetylglucosamine 1-carboxyvinyltransferase: murA (Epro_0664).
6. UDP-N-acetyl-3-(1-carboxyvinyl)-D-glucosamine => UDP-N-acetylmuramate. UDP-N-acetylmuramate + NAD+ <=> UDP-N-acetyl-3-(1-carboxyvinyl)-D-glucosamine + NADH + H+ (R03191, EC 1.3.1.98). Catalysed by UDP-N-acetylmuramate dehydrogenase: murB (Epro_0926). Alternatively: UDP-N-acetylmuramate + NADP+ <=> UDP-N-acetyl-3-(1-carboxyvinyl)-D-glucosamine + NADPH + H+ (R03192, EC 1.3.1.98). Catalysed by UDP-N-acetylmuramate dehydrogenase: murB.

ADP-LDmanHep biosynthesis, sedoheptulose-7P => ADP-LDmanHep (module M00064, complete in this genome)
1. Sedoheptulose 7-phosphate <=> D-glycero-beta-D-manno-Heptose 7-phosphate (R05645, EC 5.3.1.28). Catalysed by D-sedoheptulose 7-phosphate isomerase: gmhA (Epro_1161).
2. D-glycero-beta-D-manno-Heptose 7-phosphate => D-glycero-beta-D-manno-Heptose 1,7-bisphosphate. ATP + D-glycero-beta-D-manno-Heptose 7-phosphate <=> ADP + D-glycero-beta-D-manno-Heptose 1,7-bisphosphate (R05646, EC 2.7.1.167). Catalysed by D-glycero-beta-D-manno-heptose-7-phosphate kinase: rfaE (Epro_0076).
3. D-glycero-beta-D-manno-Heptose 1,7-bisphosphate => D-glycero-beta-D-manno-Heptose 1-phosphate. D-glycero-beta-D-manno-Heptose 1,7-bisphosphate + H2O <=> D-glycero-beta-D-manno-Heptose 1-phosphate + Orthophosphate (R05647, EC 3.1.3.82). Catalysed by D-glycero-D-manno-heptose 1,7-bisphosphate phosphatase: gmhB (Epro_0232).
4. D-glycero-beta-D-manno-Heptose 1-phosphate => ADP-D-glycero-beta-D-manno-heptose. ATP + D-glycero-beta-D-manno-Heptose 1-phosphate <=> Diphosphate + ADP-D-glycero-beta-D-manno-heptose (R05644, EC 2.7.7.70). Catalysed by D-glycero-beta-D-manno-heptose 1-phosphate adenylyltransferase: rfaE (Epro_1162).
5. ADP-D-glycero-beta-D-manno-heptose <=> ADP-L-glycero-beta-D-manno-heptose (R05176, EC 5.1.3.20). Catalysed by ADP-L-glycero-D-manno-heptose 6-epimerase: rfaD (Epro_0075).

CMP-KDO biosynthesis, ribulose-5P => CMP-KDO (module M00063, complete in this genome)
1. D-Ribulose 5-phosphate => D-Arabinose 5-phosphate. D-Arabinose 5-phosphate <=> D-Ribulose 5-phosphate (R01530, EC 5.3.1.13). Catalysed by arabinose-5-phosphate isomerase: kdsD (Epro_0426).
2. D-Arabinose 5-phosphate => 3-Deoxy-D-manno-octulosonate 8-phosphate. 3-Deoxy-D-manno-octulosonate 8-phosphate + Orthophosphate <=> Phosphoenolpyruvate + D-Arabinose 5-phosphate + H2O (R03254, EC 2.5.1.55). Catalysed by 2-dehydro-3-deoxyphosphooctonate aldolase (KDO 8-P synthase): kdsA (Epro_0078).
3. 3-Deoxy-D-manno-octulosonate 8-phosphate => 3-Deoxy-D-manno-octulosonate. 3-Deoxy-D-manno-octulosonate 8-phosphate + H2O <=> 3-Deoxy-D-manno-octulosonate + Orthophosphate (R03350, EC 3.1.3.45). Catalysed by 3-deoxy-D-manno-octulosonate 8-phosphate phosphatase (KDO 8-P phosphatase): kdsC (Epro_0080).
4. 3-Deoxy-D-manno-octulosonate => CMP-3-deoxy-D-manno-octulosonate. CTP + 3-Deoxy-D-manno-octulosonate <=> Diphosphate + CMP-3-deoxy-D-manno-octulosonate (R03351, EC 2.7.7.38). Catalysed by 3-deoxy-manno-octulosonate cytidylyltransferase (CMP-KDO synthetase): kdsB (Epro_0077).

CDP-Tyv biosynthesis, Glc-1P => CDP-Par => CDP-Tyv (module M01029, partly present)
1. D-Glucose 1-phosphate => CDP-glucose. CTP + D-Glucose 1-phosphate <=> Diphosphate + CDP-glucose (R00956, EC 2.7.7.33). Catalysed by glucose-1-phosphate cytidylyltransferase: rfbF (Epro_0333).
2. CDP-glucose => CDP-4-dehydro-6-deoxy-D-glucose. CDP-glucose <=> CDP-4-dehydro-6-deoxy-D-glucose + H2O (R02426, EC 4.2.1.45). Catalysed by CDP-glucose 4,6-dehydratase: rfbG (Epro_1255).
3. CDP-4-dehydro-6-deoxy-D-glucose => CDP-4-dehydro-3,6-dideoxy-D-glucose. CDP-4-dehydro-3,6-dideoxy-D-glucose + NAD+ + H2O <=> CDP-4-dehydro-6-deoxy-D-glucose + NADH + H+ (R03391, EC 1.17.1.1). Catalysed by CDP-4-dehydro-6-deoxyglucose reductase, E1: ddhC (Epro_1254). Alternatively: CDP-4-dehydro-3,6-dideoxy-D-glucose + NADP+ + H2O <=> CDP-4-dehydro-6-deoxy-D-glucose + NADPH + H+ (R03392, EC 1.17.1.1). Catalysed by CDP-4-dehydro-6-deoxyglucose reductase, E1: ddhC.
4. CDP-4-dehydro-3,6-dideoxy-D-glucose => CDP-3,6-dideoxy-D-glucose. Reaction R04265. No gene is listed for this step.
5. CDP-3,6-dideoxy-D-glucose <=> CDP-3,6-dideoxy-D-mannose (R04266, EC 5.1.3.10). Catalysed by CDP-paratose 2-epimerase: rfbE (Epro_0330).

dTDP-L-Rha biosynthesis, Glc-1P => dTDP-L-Rha (module M00793, partly present)
1. D-Glucose 1-phosphate => dTDP-glucose. dTTP + D-Glucose 1-phosphate <=> Diphosphate + dTDP-glucose (R02328, EC 2.7.7.24). Catalysed by glucose-1-phosphate thymidylyltransferase: rmlA (Epro_0287).
2. dTDP-glucose => dTDP-4-oxo-6-deoxy-D-glucose. dTDP-glucose <=> dTDP-4-oxo-6-deoxy-D-glucose + H2O (R06513, EC 4.2.1.46). Catalysed by dTDP-glucose 4,6-dehydratase: rfbB (Epro_0431).
3. dTDP-4-oxo-6-deoxy-D-glucose <=> dTDP-4-dehydro-beta-L-rhamnose (R06514, EC 5.1.3.13). Catalysed by dTDP-4-dehydrorhamnose 3,5-epimerase: rfbC (Epro_0410).
4. dTDP-4-dehydro-beta-L-rhamnose => dTDP-L-rhamnose. Reaction R02777. No gene is listed for this step.

GDP-DDmanHep biosynthesis, sedoheptulose-7P => GDP-DDmanHep (module M01028, partly present)
1. Sedoheptulose 7-phosphate <=> D-glycero-alpha-D-manno-Heptose 7-phosphate (R09769, EC 5.3.1.28). Catalysed by D-sedoheptulose 7-phosphate isomerase: gmhA.
2. D-glycero-alpha-D-manno-Heptose 7-phosphate => D-glycero-alpha-D-manno-Heptose 1,7-bisphosphate. Reaction R09770. No gene is listed for this step.
3. D-glycero-alpha-D-manno-Heptose 1,7-bisphosphate => D-glycero-alpha-D-manno-Heptose 1-phosphate. D-glycero-alpha-D-manno-Heptose 1,7-bisphosphate + H2O <=> D-glycero-alpha-D-manno-Heptose 1-phosphate + Orthophosphate (R09771, EC 3.1.3.83). Catalysed by D-glycero-D-manno-heptose 1,7-bisphosphate phosphatase: gmhB.
4. D-glycero-alpha-D-manno-Heptose 1-phosphate => GDP-D-glycero-alpha-D-manno-heptose. Reaction R09772. No gene is listed for this step.

GDP-Man biosynthesis, Man => GDP-Man (module M01015, partly present)
1. D-Mannose => D-Mannose 6-phosphate. Reaction R01326. No gene is listed for this step.
2. D-Mannose 6-phosphate <=> D-Mannose 1-phosphate (R01818, EC 5.4.2.8). Catalysed by mannose-1-phosphate guanylyltransferase / phosphomannomutase: Epro_0891.
3. D-Mannose 1-phosphate => GDP-mannose. GTP + D-Mannose 1-phosphate <=> Diphosphate + GDP-mannose (R00885, EC 2.7.7.13). Catalysed by mannose-1-phosphate guanylyltransferase / phosphomannomutase: Epro_0891.

Further reactions
* UDP-2-acetamido-3-amino-2,3-dideoxy-alpha-D-glucuronate => UDP-2,3-diacetamido-2,3-dideoxy-alpha-D-glucuronate. Acetyl-CoA + UDP-2-acetamido-3-amino-2,3-dideoxy-alpha-D-glucuronate <=> CoA + UDP-2,3-diacetamido-2,3-dideoxy-alpha-D-glucuronate (R10100, EC 2.3.1.201). Catalysed by UDP-2-acetamido-3-amino-2,3-dideoxy-glucuronate N-acetyltransferase: Epro_1246.
* alpha-D-Glucose => alpha-D-Glucose 6-phosphate. ATP + alpha-D-Glucose <=> ADP + alpha-D-Glucose 6-phosphate (R01786, EC 2.7.1.2). Catalysed by glucokinase: glcK (Epro_0429).
* UDP-glucose <=> UDP-alpha-D-galactose (R00291, EC 5.1.3.2). Catalysed by UDP-glucose 4-epimerase: galE (Epro_0379).
* alpha-D-Glucose 6-phosphate <=> D-Fructose 6-phosphate (R13199, EC 5.3.1.9). Catalysed by glucose-6-phosphate isomerase: pgi (Epro_1344).

Modules complete in this genome
* CMP-KDO biosynthesis, ribulose-5P => CMP-KDO (M00063)
* ADP-LDmanHep biosynthesis, sedoheptulose-7P => ADP-LDmanHep (M00064)
* UDP-GlcNAc biosynthesis, prokaryotes, Fru-6P => UDP-GlcNAc (M00909)
* UDP-MurNAc biosynthesis, Fru-6P => UDP-MurNAc (M00995)
